A KEGG organism pathway
Organism: Rhodovulum sp. P5 (Prokaryotes > Bacteria > Alphaproteobacteria > Rhodovulum)
The steps and any description are KEGG's general ones. This genome's genes are matched to them by orthology.

[Reaction sequence 1]
(1) Pyruvate => (S)-2-Acetolactate. (S)-2-Acetolactate + CO2 <=> 2 Pyruvate (R00226, EC 2.2.1.6). Catalysed by acetolactate synthase I/II/III large subunit: RGUI_0196, RGUI_2862, RGUI_3851; acetolactate synthase I/III small subunit: RGUI_3850.
(2) (S)-2-Acetolactate <=> 3-Hydroxy-3-methyl-2-oxobutanoic acid (R05071, EC 1.1.1.86). Catalysed by ketol-acid reductoisomerase: RGUI_3375.
(3) 3-Hydroxy-3-methyl-2-oxobutanoic acid => (R)-2,3-Dihydroxy-3-methylbutanoate. (R)-2,3-Dihydroxy-3-methylbutanoate + NADP+ <=> 3-Hydroxy-3-methyl-2-oxobutanoic acid + NADPH + H+ (R04440, EC 1.1.1.86). Catalysed by ketol-acid reductoisomerase: RGUI_3375.
Alternative to steps 2-3: (S)-2-Acetolactate => (R)-2,3-Dihydroxy-3-methylbutanoate. (R)-2,3-Dihydroxy-3-methylbutanoate + NADP+ <=> (S)-2-Acetolactate + NADPH + H+ (R04439, EC 1.1.1.86). Catalysed by ketol-acid reductoisomerase: RGUI_3375.
(4) (R)-2,3-Dihydroxy-3-methylbutanoate => 3-Methyl-2-oxobutanoic acid. (R)-2,3-Dihydroxy-3-methylbutanoate <=> 3-Methyl-2-oxobutanoic acid + H2O (R04441, EC 4.2.1.9). Catalysed by dihydroxy-acid dehydratase: RGUI_2166, RGUI_2301.
(5) 3-Methyl-2-oxobutanoic acid <=> L-Valine. L-Valine + 2-Oxoglutarate <=> 3-Methyl-2-oxobutanoic acid + L-Glutamate (R01214, EC 2.6.1.42). Catalysed by branched-chain amino acid aminotransferase: RGUI_0591, RGUI_2684.
(6) New starting compound: 2-Oxobutanoate => (S)-2-Aceto-2-hydroxybutanoate. Pyruvate + 2-Oxobutanoate <=> (S)-2-Aceto-2-hydroxybutanoate + CO2 (R08648, EC 2.2.1.6). Catalysed by acetolactate synthase I/II/III large subunit: RGUI_0196, RGUI_2862, RGUI_3851; acetolactate synthase I/III small subunit: RGUI_3850.
(7) (S)-2-Aceto-2-hydroxybutanoate <=> (R)-3-Hydroxy-3-methyl-2-oxopentanoate (R05069, EC 1.1.1.86). Catalysed by ketol-acid reductoisomerase: RGUI_3375.
(8) (R)-3-Hydroxy-3-methyl-2-oxopentanoate => (R)-2,3-Dihydroxy-3-methylpentanoate. (R)-2,3-Dihydroxy-3-methylpentanoate + NADP+ <=> (R)-3-Hydroxy-3-methyl-2-oxopentanoate + NADPH + H+ (R05068, EC 1.1.1.86). Catalysed by ketol-acid reductoisomerase: RGUI_3375.
(9) (R)-2,3-Dihydroxy-3-methylpentanoate => (S)-3-Methyl-2-oxopentanoic acid. (R)-2,3-Dihydroxy-3-methylpentanoate <=> (S)-3-Methyl-2-oxopentanoic acid + H2O (R05070, EC 4.2.1.9). Catalysed by dihydroxy-acid dehydratase: RGUI_2166, RGUI_2301.
(10) (S)-3-Methyl-2-oxopentanoic acid <=> L-Isoleucine. L-Isoleucine + 2-Oxoglutarate <=> (S)-3-Methyl-2-oxopentanoic acid + L-Glutamate (R02199, EC 2.6.1.42). Catalysed by branched-chain amino acid aminotransferase: RGUI_0591, RGUI_2684.

[Reaction sequence 2]
(1) Oxaloacetate + Acetyl-CoA => Citrate. Citrate + CoA <=> Acetyl-CoA + H2O + Oxaloacetate (R00351, EC 2.3.3.1). Catalysed by citrate synthase: RGUI_0406.
(2) Citrate => Isocitrate. Citrate <=> cis-Aconitate + H2O (R01325, EC 4.2.1.3). Catalysed by aconitate hydratase A / 2-methylisocitrate dehydratase: RGUI_0346. Then: Isocitrate <=> cis-Aconitate + H2O (R01900, EC 4.2.1.3). Catalysed by aconitate hydratase A / 2-methylisocitrate dehydratase: RGUI_0346. Alternatively: Citrate <=> Isocitrate (R01324, EC 4.2.1.3). Catalysed by aconitate hydratase A / 2-methylisocitrate dehydratase: RGUI_0346.
(3) Isocitrate => 2-Oxoglutarate. Isocitrate + NADP+ <=> Oxalosuccinate + NADPH + H+ (R01899, EC 1.1.1.42). Catalysed by isocitrate dehydrogenase: RGUI_3540. Then: Oxalosuccinate <=> 2-Oxoglutarate + CO2 (R00268, EC 1.1.1.42). Catalysed by isocitrate dehydrogenase: RGUI_3540. Alternatively: Isocitrate + NADP+ <=> 2-Oxoglutarate + CO2 + NADPH + H+ (R00267, EC 1.1.1.42). Catalysed by isocitrate dehydrogenase: RGUI_3540.

[Reaction sequence 3]
(1) L-Glutamate => N-Acetyl-L-glutamate. Acetyl-CoA + L-Glutamate <=> CoA + N-Acetyl-L-glutamate (R00259, EC 2.3.1.1). Catalysed by glutamate N-acetyltransferase / amino-acid N-acetyltransferase: RGUI_2522.
(2) N-Acetyl-L-glutamate => N-Acetyl-L-glutamate 5-phosphate. ATP + N-Acetyl-L-glutamate <=> ADP + N-Acetyl-L-glutamate 5-phosphate (R02649, EC 2.7.2.8). Catalysed by acetylglutamate kinase: RGUI_1340.
(3) N-Acetyl-L-glutamate 5-phosphate => N-Acetyl-L-glutamate 5-semialdehyde. N-Acetyl-L-glutamate 5-semialdehyde + Orthophosphate + NADP+ <=> N-Acetyl-L-glutamate 5-phosphate + NADPH + H+ (R03443, EC 1.2.1.38). Catalysed by N-acetyl-gamma-glutamyl-phosphate reductase: RGUI_4087.
(4) N-Acetyl-L-glutamate 5-semialdehyde => N-Acetylornithine. N-Acetylornithine + 2-Oxoglutarate <=> N-Acetyl-L-glutamate 5-semialdehyde + L-Glutamate (R02283, EC 2.6.1.11). Catalysed by acetylornithine/N-succinyldiaminopimelate aminotransferase: RGUI_4035.
(5) N-Acetylornithine => L-Ornithine. N-Acetylornithine + H2O <=> Acetate + L-Ornithine (R00669, EC 3.5.1.16). Catalysed by acetylornithine deacetylase: RGUI_3312, RGUI_3462. Alternatively: N-Acetylornithine + L-Glutamate <=> L-Ornithine + N-Acetyl-L-glutamate (R02282, EC 2.3.1.35). Catalysed by glutamate N-acetyltransferase / amino-acid N-acetyltransferase: RGUI_2522.

[Reaction sequence 4]
(1) 3-Methyl-2-oxobutanoic acid + Acetyl-CoA => alpha-Isopropylmalate. alpha-Isopropylmalate + CoA <=> Acetyl-CoA + 3-Methyl-2-oxobutanoic acid + H2O (R01213, EC 2.3.3.13). Catalysed by 2-isopropylmalate synthase: RGUI_0732, RGUI_2945.
(2) alpha-Isopropylmalate => (2R,3S)-3-Isopropylmalate. alpha-Isopropylmalate <=> 2-Isopropylmaleate + H2O (R03968, EC 4.2.1.33). Catalysed by 3-isopropylmalate/(R)-2-methylmalate dehydratase large subunit: RGUI_3109; 3-isopropylmalate/(R)-2-methylmalate dehydratase small subunit: RGUI_3107. Then: (2R,3S)-3-Isopropylmalate <=> 2-Isopropylmaleate + H2O (R04001, EC 4.2.1.33). Catalysed by 3-isopropylmalate/(R)-2-methylmalate dehydratase large subunit: RGUI_3109; 3-isopropylmalate/(R)-2-methylmalate dehydratase small subunit: RGUI_3107.
(3) (2R,3S)-3-Isopropylmalate => 4-Methyl-2-oxopentanoate. (2R,3S)-3-Isopropylmalate + NAD+ <=> (2S)-2-Isopropyl-3-oxosuccinate + NADH + H+ (R04426, EC 1.1.1.85). Catalysed by 3-isopropylmalate dehydrogenase: RGUI_3104. Then: 4-Methyl-2-oxopentanoate + CO2 <=> (2S)-2-Isopropyl-3-oxosuccinate (R01652). Non-enzymatic.

[Reaction sequence 5]
(1) L-Aspartate => 4-Phospho-L-aspartate. ATP + L-Aspartate <=> ADP + 4-Phospho-L-aspartate (R00480, EC 2.7.2.4). Catalysed by aspartate kinase: RGUI_2923, RGUI_3637.
(2) 4-Phospho-L-aspartate => L-Aspartate 4-semialdehyde. L-Aspartate 4-semialdehyde + Orthophosphate + NADP+ <=> 4-Phospho-L-aspartate + NADPH + H+ (R02291, EC 1.2.1.11). Catalysed by aspartate-semialdehyde dehydrogenase: RGUI_3326.
(3) L-Aspartate 4-semialdehyde => L-2,4-Diaminobutanoate. L-Glutamate + L-Aspartate 4-semialdehyde <=> 2-Oxoglutarate + L-2,4-Diaminobutanoate (R06977, EC 2.6.1.76). Catalysed by diaminobutyrate-2-oxoglutarate transaminase: RGUI_3639.
(4) L-2,4-Diaminobutanoate => N(gamma)-Acetyldiaminobutyrate. L-2,4-Diaminobutanoate + Acetyl-CoA <=> N(gamma)-Acetyldiaminobutyrate + CoA (R06978, EC 2.3.1.178). Catalysed by L-2,4-diaminobutyric acid acetyltransferase: RGUI_3640.
(5) N(gamma)-Acetyldiaminobutyrate => Ectoine. N(gamma)-Acetyldiaminobutyrate <=> H2O + Ectoine (R06979, EC 4.2.1.108). Catalysed by L-ectoine synthase: RGUI_3638.

[Reaction sequence 6 (genes listed for only part of it)]
(1) Pyruvate => (R)-2-Methylmalate. Reaction R07399. No gene is listed for this step.
(2) (R)-2-Methylmalate => 2-Methylmaleate. (R)-2-Methylmalate <=> 2-Methylmaleate + H2O (R03896, EC 4.2.1.35). Catalysed by 3-isopropylmalate/(R)-2-methylmalate dehydratase large subunit: RGUI_3109; 3-isopropylmalate/(R)-2-methylmalate dehydratase small subunit: RGUI_3107.
(3) 2-Methylmaleate => D-erythro-3-Methylmalate. 2-Methylmaleate + H2O <=> D-erythro-3-Methylmalate (R03898, EC 4.2.1.35). Catalysed by 3-isopropylmalate/(R)-2-methylmalate dehydratase large subunit: RGUI_3109; 3-isopropylmalate/(R)-2-methylmalate dehydratase small subunit: RGUI_3107.
(4) D-erythro-3-Methylmalate => 2-Oxobutanoate. 2-Oxobutanoate + CO2 + NADH + H+ <=> D-erythro-3-Methylmalate + NAD+ (R00994, EC 1.1.1.85). Catalysed by 3-isopropylmalate dehydrogenase: RGUI_3104.

[Further reactions]
Links 2-Oxoglutarate + L-Phenylalanine and L-Glutamate + Phenylpyruvate. L-Phenylalanine + 2-Oxoglutarate <=> Phenylpyruvate + L-Glutamate (R00694, EC 2.6.1.1). Catalysed by aspartate aminotransferase: RGUI_3365.
Links 2-Oxoglutarate + L-Tyrosine and L-Glutamate + 3-(4-Hydroxyphenyl)pyruvate. L-Tyrosine + 2-Oxoglutarate <=> 3-(4-Hydroxyphenyl)pyruvate + L-Glutamate (R00734, EC 2.6.1.1). Catalysed by aspartate aminotransferase: RGUI_3365.
2-Oxoglutarate => Succinyl-CoA. 2 Reduced ferredoxin + Succinyl-CoA + CO2 + 2 H+ <=> 2 Oxidized ferredoxin + 2-Oxoglutarate + CoA (R01197, EC 1.2.7.11, 1.2.7.3). Catalysed by 2-oxoglutarate/2-oxoacid ferredoxin oxidoreductase subunit alpha: RGUI_3876; 2-oxoglutarate/2-oxoacid ferredoxin oxidoreductase subunit beta: RGUI_3875; 2-oxoglutarate ferredoxin oxidoreductase subunit gamma: RGUI_3874.
2-Oxoglutarate => Succinyl-CoA. 2-Oxoglutarate + CoA + NAD+ <=> Succinyl-CoA + CO2 + NADH + H+ (R08549, EC 1.2.1.105). Catalysed by 2-oxoglutarate dehydrogenase E1 component: RGUI_0629; dihydrolipoyl dehydrogenase: RGUI_0633, RGUI_3366, RGUI_3898; 2-oxoglutarate dehydrogenase E2 component (dihydrolipoamide succinyltransferase): RGUI_0630, RGUI_0631.
2-Oxoadipate => Glutaryl-CoA. 2-Oxoadipate + CoA + NAD+ <=> Glutaryl-CoA + CO2 + NADH + H+ (R01933, EC 1.2.1.-). Catalysed by dihydrolipoyl dehydrogenase: RGUI_0633, RGUI_3366, RGUI_3898; 2-oxoglutarate dehydrogenase E2 component (dihydrolipoamide succinyltransferase): RGUI_0630, RGUI_0631.
Pyruvate => Acetyl-CoA. Pyruvate + CoA + NAD+ <=> Acetyl-CoA + CO2 + NADH + H+ (R00209, EC 1.2.1.104). Catalysed by pyruvate dehydrogenase E1 component subunit alpha: RGUI_1540; pyruvate dehydrogenase E1 component subunit beta: RGUI_1542; dihydrolipoyl dehydrogenase: RGUI_0633, RGUI_3366, RGUI_3898; pyruvate dehydrogenase E2 component (dihydrolipoyllysine-residue acetyltransferase): RGUI_1543.
Pyruvate => Acetyl-CoA. 2 Reduced ferredoxin + Acetyl-CoA + CO2 + 2 H+ <=> 2 Oxidized ferredoxin + Pyruvate + CoA (R01196, EC 1.2.7.11). Catalysed by 2-oxoglutarate/2-oxoacid ferredoxin oxidoreductase subunit alpha: RGUI_3876; 2-oxoglutarate/2-oxoacid ferredoxin oxidoreductase subunit beta: RGUI_3875.
3-Methyl-2-oxobutanoic acid => 2-Methylpropanoyl-CoA. 3-Methyl-2-oxobutanoic acid + CoA + NAD+ <=> 2-Methylpropanoyl-CoA + CO2 + NADH + H+ (R01210, EC 1.2.1.25). Catalysed by dihydrolipoyl dehydrogenase: RGUI_0633, RGUI_3366, RGUI_3898.
2-Oxobutanoate <=> (S)-2-Aminobutanoate. (S)-2-Aminobutanoate + 2-Oxoglutarate <=> 2-Oxobutanoate + L-Glutamate (R10991, EC 2.6.1.42). Catalysed by branched-chain amino acid aminotransferase: RGUI_0591, RGUI_2684.
(S)-3-Methyl-2-oxopentanoic acid => (S)-2-Methylbutanoyl-CoA. (S)-3-Methyl-2-oxopentanoic acid + CoA + NAD+ <=> (S)-2-Methylbutanoyl-CoA + CO2 + NADH + H+ (R03171, EC 1.2.1.25). Catalysed by dihydrolipoyl dehydrogenase: RGUI_0633, RGUI_3366, RGUI_3898.
Oxaloacetate <=> L-Aspartate. L-Aspartate + 2-Oxoglutarate <=> Oxaloacetate + L-Glutamate (R00355, EC 2.6.1.1). Catalysed by aspartate aminotransferase: RGUI_3365.
alpha-Isopropylmalate => (2R,3S)-3-Isopropylmalate. (2R,3S)-3-Isopropylmalate <=> alpha-Isopropylmalate (R10170, EC 4.2.1.33). Catalysed by 3-isopropylmalate/(R)-2-methylmalate dehydratase large subunit: RGUI_3109; 3-isopropylmalate/(R)-2-methylmalate dehydratase small subunit: RGUI_3107.
(2R,3S)-3-Isopropylmalate => 4-Methyl-2-oxopentanoate. (2R,3S)-3-Isopropylmalate + NAD+ <=> 4-Methyl-2-oxopentanoate + CO2 + NADH + H+ (R10052, EC 1.1.1.85). Catalysed by 3-isopropylmalate dehydrogenase: RGUI_3104.
4-Methyl-2-oxopentanoate <=> L-Leucine. L-Leucine + 2-Oxoglutarate <=> 4-Methyl-2-oxopentanoate + L-Glutamate (R01090, EC 2.6.1.42). Catalysed by branched-chain amino acid aminotransferase: RGUI_0591, RGUI_2684.
4-Methyl-2-oxopentanoate => 3-Methylbutanoyl-CoA. 4-Methyl-2-oxopentanoate + CoA + NAD+ <=> 3-Methylbutanoyl-CoA + CO2 + NADH + H+ (R01651, EC 1.2.1.25). Catalysed by dihydrolipoyl dehydrogenase: RGUI_0633, RGUI_3366, RGUI_3898.
L-Alanine <=> Pyruvate. L-Alanine + Glyoxylate <=> Pyruvate + Glycine (R00369, EC 2.6.1.44). Catalysed by alanine-glyoxylate transaminase / serine-glyoxylate transaminase / serine-pyruvate transaminase: RGUI_1762, RGUI_2048.
2-(2'-Methylthio)ethylmalic acid <=> 3-(2'-Methylthio)ethylmalic acid (R08620, EC 4.2.1.170). Catalysed by 3-isopropylmalate/(R)-2-methylmalate dehydratase large subunit: RGUI_3109.
Links 2-Oxo-5-methylthiopentanoic acid and Homomethionine. 2-Oxo-5-methylthiopentanoic acid + L-Amino acid <=> Homomethionine + 2-Oxo acid (R08622, EC 2.6.1.-). Catalysed by branched-chain amino acid aminotransferase: RGUI_0591, RGUI_2684.
2-(3'-Methylthio)propylmalic acid <=> 3-(3'-Methylthio)propylmalic acid (R08624, EC 4.2.1.170). Catalysed by 3-isopropylmalate/(R)-2-methylmalate dehydratase large subunit: RGUI_3109.
Links 2-Oxo-6-methylthiohexanoic acid and Dihomomethionine. 2-Oxo-6-methylthiohexanoic acid + L-Amino acid <=> Dihomomethionine + 2-Oxo acid (R08626, EC 2.6.1.-). Catalysed by branched-chain amino acid aminotransferase: RGUI_0591, RGUI_2684.
2-(4'-Methylthio)butylmalic acid <=> 3-(4'-Methylthio)butylmalic acid (R08628, EC 4.2.1.170). Catalysed by 3-isopropylmalate/(R)-2-methylmalate dehydratase large subunit: RGUI_3109.
2-(5'-Methylthio)pentylmalic acid <=> 3-(5'-Methylthio)pentylmalic acid (R08634, EC 4.2.1.170). Catalysed by 3-isopropylmalate/(R)-2-methylmalate dehydratase large subunit: RGUI_3109.
2-(6'-Methylthio)hexylmalic acid <=> 3-(6'-Methylthio)hexylmalic acid (R08641, EC 4.2.1.170). Catalysed by 3-isopropylmalate/(R)-2-methylmalate dehydratase large subunit: RGUI_3109.
2-(7'-Methylthio)heptylmalic acid <=> 3-(7'-Methylthio)heptylmalic acid (R08645, EC 4.2.1.170). Catalysed by 3-isopropylmalate/(R)-2-methylmalate dehydratase large subunit: RGUI_3109.

The pathway described above: 2-Oxocarboxylic acid metabolism - Rhodovulum sp. P5
KEGG pathway rhc01210
Class: Pathway map

2-Oxocarboxylic acids, also called 2-oxo acids and alpha-keto acids, are the most elementary set of metabolites that includes pyruvate (2-oxopropanoate), 2-oxobutanoate, oxaloacetate (2-oxosuccinate) and 2-oxoglutarate. This diagram illustrates the architecture of chain extension and modification reaction modules for 2-oxocarboxylic acids. The chain extension module RM001 is a tricarboxylic pathway where acetyl-CoA derived carbon is used to extend the chain length by one. The chain modification modules RM002 (including RM032) and RM033, together with a reductive amination step (RC00006 or RC00036), generate basic and branched-chain amino acids, respectively. The modification module RM030 is used in the biosynthesis of glucosinolates, a class of plant secondary metabolites, for conversion to oxime followed by addition of thio-glucose moiety. Furthermore, the chain extension from 2-oxoadipate to 2-oxosuberate is followed by coenzyme B biosynthesis in methonogenic archaea.

[Modules complete in this genome]
Valine/isoleucine biosynthesis, pyruvate => valine / 2-oxobutanoate => isoleucine (M00019)
Ornithine biosynthesis, glutamate => ornithine (M00028)
Ectoine biosynthesis, aspartate => ectoine (M00033)
Citrate cycle, first carbon oxidation, oxaloacetate => 2-oxoglutarate (M00010)
Citrate cycle, second carbon oxidation, 2-oxoglutarate => oxaloacetate (M00011)
Leucine biosynthesis, 2-oxoisovalerate => 2-oxoisocaproate (M00432)
Pyruvate oxidation, pyruvate => acetyl-CoA (M00307)

[Related pathways]
Citrate cycle (TCA cycle); Arginine biosynthesis; Alanine, aspartate and glutamate metabolism; Glycine, serine and threonine metabolism; Cysteine and methionine metabolism; Valine, leucine and isoleucine biosynthesis; Lysine biosynthesis; Lysine degradation; Pyruvate metabolism; Propanoate metabolism; Methane metabolism
